One subsystem of blankName (saracardoso/Metabolic_Models), a genome-scale metabolic model of Homo sapiens: 6 reactions and 13 genes.

1. MAR06509, EC 3.6.1.9, 3.6.1.18
   FAD + H2O -> AMP + FMN + 2 H+  (cytosol)
   Genes: ENPP3 or ENPP1
   Evidence: PMID 11579996, 11946484, 1315502, 5636362, 8881717, 9211338
   Rhea 13890, 13889; KEGG R00160; MetaNetX MNXR99209 Closed in the default model.

2. MAR06507, EC 3.1.3.2
   FMN + H2O -> Pi + riboflavin  (cytosol)
   Genes: ACP3 or ACP5 or ACP4 or ACP1 or PXYLP1 or ACP6 or ACP7
   Evidence: PMID 12623014, 14630025
   Rhea 35588, 35587; KEGG R00548; MetaNetX MNXR95393 Closed in the default model.

3. MAR06506, EC 2.7.1.26
   ATP + riboflavin -> ADP + FMN + H+  (cytosol)
   Genes: RFK
   Evidence: PMID 12623014, 14630025
   Rhea 14358, 14357; KEGG R00549; MetaNetX MNXR103429 Closed in the default model.

4. MAR06508, EC 2.7.7.2
   ATP + FMN + H+ -> FAD + PPi  (cytosol)
   Genes: FLAD1 or LENEP
   Evidence: PMID 16643857, 2157358, 6298797
   Rhea 17238, 17237; KEGG R00161; MetaNetX MNXR95501 Closed in the default model.

5. MAR06510, EC 1.5.1.38
   FAD + H+ + NADH -> FADH2 + NAD+  (cytosol)
   Evidence: PMID 10620517
   KEGG R09748; MetaNetX MNXR99215 Closed in the default model.

6. MAR06511, EC 1.5.1.30
   FAD + H+ + NADPH -> FADH2 + NADP+  (cytosol)
   Genes: BLVRB
   Evidence: PMID 10620517
   KEGG R09520; MetaNetX MNXR99216

Subsystem: Riboflavin metabolism